Organism: Pseudomonas aeruginosa NCGM2.S1
Category: Metabolite Pathway / Metabolic
Propagated by homology from SMP0000943

Description:
The sulfur metabolism pathway starts in three possible ways. The first is the uptake of sulfate through an active transport reaction via a sulfate transport system containing an ATP-binding protein which hydrolyses ATP. Sulfate is converted by the sulfate adenylyltransferase enzymatic complex to adenosine phosphosulfate through the addition of adenine from a molecule of ATP, along with one phosphate group. Adenosine phosphosulfate is further converted to phoaphoadenosine phosphosulfate through an ATP hydrolysis and dehydrogenation reaction by the adenylyl-sulfate kinase. Phoaphoadenosine phosphosulfate is finally dehydrogenated and converted to sulfite by phosphoadenosine phosphosulfate reductase. This reaction requires magnesium, and adenosine 3',5'-diphosphate is the bi-product. A thioredoxin is also oxidized. Sulfite can also be produced from the dehydrogenation of cyanide along with the conversion of thiosulfate to thiocyanate by the thiosulfate sulfurtransferase enzymatic complex. Sulfite next undergoes a series of reactions that lead to the production of pyruvic acid, which is a precursor for pathways such as gluconeogenesis. The first reaction in this series is the conversion of sulfite to hydrogen sulfide through hygrogenation and the deoxygenation of sulfite to form a water molecule. The reaction is catalyzed by the sulfite reductase [NADPH] flavoprotein alpha and beta components. Siroheme, 4Fe-4S, flavin mononucleotide, and FAD function as cofactors or prosthetic groups. Hydrogen sulfide next undergoes dehydrogenation in a reversible reaction to form L-Cysteine and acetic acid, via the cysteine synthase complex and the coenzyme pyridoxal 5'-phosphate. L-Cysteine is dehydrogenated and converted to 2-aminoacrylic acid (a bronsted acid) and hydrogen sulfide(which may be reused) by a larger enzymatic complex composed of cysteine synthase A/B, protein malY, cystathionine-β-lyase, and tryptophanase, along with the coenzyme pyridoxal 5'-phosphate. 2-aminoacrylic acid isomerizes to 2-iminopropanoate, which along with a water molecule and a hydrogen ion is lastly converted to pyruvic acid and ammonium in a spontaneous fashion. The second possible initial starting point for sulfur metabolism is the import of taurine(an alternate sulfur source) into the cytoplasm via the taurine ABC transporter complex. Taurine, oxoglutaric acid, and oxygen are converted to sulfite by the alpha-ketoglutarate-dependent taurine dioxygenase. Carbon dioxide, succinic acid, and aminoacetaldehyde are bi-products of this reaction. Sulfite next enters pyruvic acid synthesis as already described. The third variant of sulfur metabolism starts with the import of an alkyl sulfate, in this case 1-butanesulfonate, into the cytoplasm via an aliphatic sulfonate ABC transporter complex which hydrolyses ATP. 1-butanesulfonate is dehydrogenated and along with oxygen is converted to sulfite and betaine aldehyde by the FMNH2-dependent alkanesulfonate monooxygenase enzyme. Water and flavin mononucleotide(which is used in a subsequent reaction as a prosthetic group) are also produced. Sulfite is next converted to pyruvic acid by the process already described.

Pathway: Sulfur Metabolism (Isethionate) (SMP0445396)